Cardiolipin Biosynthesis CL(i-14:0/16:0/17:0/a-17:0) (SMP0235669)

Organism: Homo sapiens
Category: Metabolite Pathway / Metabolic

Description:
Cardiolipin (CL) is an important component of the inner mitochondrial membrane where it constitutes about 20% of the total lipid composition. It is essential for the optimal function of numerous enzymes that are involved in mitochondrial energy metabolism (Wikipedia). Cardiolipin biosynthesis occurs mainly in the mitochondria, but there also exists an alternative synthesis route for CDP-diacylglycerol that takes place in the endoplasmic reticulum. This second route may supplement this pathway. All membrane-localized enzymes are coloured dark green in the image. First, dihydroxyacetone phosphate (or glycerone phosphate) from glycolysis is used by the cytosolic enzyme glycerol-3-phosphate dehydrogenase [NAD(+)] to synthesize sn-glycerol 3-phosphate. Second, the mitochondrial outer membrane enzyme glycerol-3-phosphate acyltransferase esterifies an acyl-group to the sn-1 position of sn-glycerol 3-phosphate to form 1-acyl-sn-glycerol 3-phosphate (lysophosphatidic acid or LPA). Third, the enzyme 1-acyl-sn-glycerol-3-phosphate acyltransferase converts LPA into phosphatidic acid (PA or 1,2-diacyl-sn-glycerol 3-phosphate) by esterifying an acyl-group to the sn-2 position of the glycerol backbone. PA is then transferred to the inner mitochondrial membrane to continue cardiolipin synthesis. Fourth, magnesium-dependent phosphatidate cytidylyltransferase catalyzes the conversion of PA into CDP-diacylglycerol. Fifth, CDP-diacylglycerol--glycerol-3-phosphate 3-phosphatidyltransferase synthesizes phosphatidylglycerophosphate (PGP). Sixth, phosphatidylglycerophosphatase and protein-tyrosine phosphatase dephosphorylates PGP to form phosphatidylglycerol (PG). Last, cardiolipin synthase catalyzes the synthesis of cardiolipin by transferring a phosphatidyl group from a second CDP-diacylglycerol to PG. It requires a divalent metal cation cofactor.

Reactions among these elements:
1. Dihydroxyacetone phosphate + NADH => Glycerol 3-phosphate + NAD; enzyme: Glycerol-3-phosphate dehydrogenase [NAD(+)], cytoplasmic (GPD1)
2. Isotetradecanoyl-CoA + Glycerol 3-phosphate => Coenzyme A + LysoPA(i-14:0/0:0); enzyme: Glycerol-3-phosphate acyltransferase (GPAM)

Proteins:
Glycerol-3-phosphate dehydrogenase [NAD(+)], cytoplasmic (GPD1, P21695); 1-Acyl-sn-glycerol-3-phosphate acyltransferase epsilon (AGPAT5, Q9NUQ2); Phosphatidate cytidylyltransferase 2 (CDS2, O95674); CDP-diacylglycerol--glycerol-3-phosphate 3-phosphatidyltransferase, mitochondrial (PGS1, Q32NB8); Phosphatidylglycerophosphatase and protein-tyrosine phosphatase 1 (PTPMT1, Q8WUK0); Cardiolipin synthase (CRLS1, Q9UJA2); Glycerol-3-phosphate acyltransferase

Genes in the diagram:
GPAM

Metabolites:
Coenzyme A; Cytidine monophosphate; Cytidine triphosphate; Dihydroxyacetone phosphate; Glycerol 3-phosphate; Hydrogen Ion; Isotetradecanoyl-CoA; LysoPA(i-14:0/0:0); NAD; NADH; PG(16:0/16:0); Phosphate; Pyrophosphate; Water

References:
PMID 16678169, PMID 21173190, PMID 22409430, PMID 16460752, PMID 24549054, PMID 7772607, PMID 14702039, PMID 17974005